# Base excision repair - Helicobacter pylori Cuz20
KEGG pathway hpu03410
Organism: Helicobacter pylori Cuz20 (Prokaryotes > Bacteria > Campylobacterota > Helicobacter)
Derived from the reference map by orthology, which does not show that the pathway is active here.
Class: Genetic Information Processing > Replication and repair

Genes:
* HPCU_03190: endonuclease III [K10773; EC 3.2.2.-, 4.2.99.18]
* HPCU_06880: uracil-DNA glycosylase [K03648; EC 3.2.2.27]
* HPCU_00670: DNA glycosylase MutY [K03575; EC 3.2.2.31]
* HPCU_03530: hypothetical protein [K21929; EC 3.2.2.27]
* HPCU_07670: exodeoxyribonuclease III [K01142; EC 3.1.11.2]
* HPCU_02055: single-stranded-DNA specific exonuclease [K07462; EC 3.1.-.-]
* ligA (HPCU_03350): NAD-dependent DNA ligase LigA [K01972; EC 6.5.1.2]
